bit25955-sup-0003-suppdata-s3 (SifIngi/adipic_acid_cell_factory_design): Valine, Leucine, and Isoleucine Metabolism
Organism: an organism or community that the file does not name
24 reactions and 14 genes.

reaction | equation | compartment | EC | gene rule | PMID
ACHBSm: 2-aceto-2-hydroxybutanoate synthase, mitochondrial | H+ + 2-Oxobutanoate + Pyruvate → CO2 + (S)-2-Aceto-2-hydroxybutanoate | mitochondrion | 2.2.1.6 | CTRG_00181 and CTRG_02411 | -
KARA2im: ketol-acid reductoisomerase (2-Aceto-2-hydroxybutanoate), mitochondrial | H+ + (S)-2-Aceto-2-hydroxybutanoate + NADPH → NADP+ + (R)-2,3-Dihydroxy-3-methylpentanoate | mitochondrion | 1.1.1.86 | CTRG_02949 | -
DHAD2m: dihydroxy-acid dehydratase (2,3-dihydroxy-3-methylpentanoate), mitochondrial | (R)-2,3-Dihydroxy-3-methylpentanoate → H2O + (S)-3-Methyl-2-oxopentanoate | mitochondrion | 4.2.1.9 | CTRG_06147 | -
ILETAm: isoleucine transaminase, mitochondrial | 2-Oxoglutarate + L-Isoleucine ⇌ (S)-3-Methyl-2-oxopentanoate + L-Glutamate | mitochondrion | 2.6.1.42 | CTRG_01575 or CTRG_06204 | -
LEUTAm: leucine transaminase, mitochondrial | 2-Oxoglutarate + L-Leucine ⇌ L-Glutamate + 4-Methyl-2-oxopentanoate | mitochondrion | 2.6.1.42 | CTRG_01575 or CTRG_06204 | -
ACLSm: acetolactate synthase, mitochondrial | H+ + 2 Pyruvate → CO2 + (S)-2-Acetolactate | mitochondrion | 2.2.1.6 | CTRG_00181 and CTRG_02411 | -
KARA1im: acetohydroxy acid isomeroreductase, mitochondrial | H+ + (S)-2-Acetolactate + NADPH → NADP+ + (R)-2,3-Dihydroxy-3-methylbutanoate | mitochondrion | 1.1.1.86 | CTRG_02949 | -
DHAD1m: dihydroxy-acid dehydratase (2,3-dihydroxy-3-methylbutanoate), mitochondrial | (R)-2,3-Dihydroxy-3-methylbutanoate → H2O + 3-Methyl-2-oxobutanoate | mitochondrion | 4.2.1.9 | CTRG_06147 | -
IPPSm: 2-isopropylmalate synthase | H2O + 3-Methyl-2-oxobutanoate + Acetyl-CoA → H+ + 3-Carboxy-3-hydroxy-4-methylpentanoate + CoA | mitochondrion | 2.3.3.13 | CTRG_02008 or CTRG_04291 | -
ECOAHT: enoyl-CoA hydratase | H2O + 2-Methylprop-2-enoyl-CoA → (S)-3-Hydroxyisobutyryl-CoA | cytoplasm | 4.2.1.17 | - | -
3HBCOAHL: 3-hydroxyisobutyryl-CoA hydrolase | H2O + (S)-3-Hydroxyisobutyryl-CoA → H+ + 3-Hydroxy-2-methylpropanoate + CoA | cytoplasm | 3.1.2.4 | CTRG_04796 | -
HIBDkt: 3-hydroxyisobutyrate dehydrogenase | NAD+ + 3-Hydroxy-2-methylpropanoate → H+ + NADH + (S)-Methylmalonate semialdehyde | cytoplasm | 1.1.1.31 | CTRG_05388 | -
MMTSAO: (S)-Methylmalonate semialdehyde:NAD+ oxidoreductase | NAD+ + CoA + (S)-Methylmalonate semialdehyde → NADH + CO2 + Propanoyl-CoA | cytoplasm | 1.2.1.27 | CTRG_03950 | -
ILETA: isoleucine transaminase | 2-Oxoglutarate + L-Isoleucine ⇌ (S)-3-Methyl-2-oxopentanoate + L-Glutamate | cytoplasm | 2.6.1.42 | CTRG_01575 or CTRG_06204 | -
LEUTA: leucine transaminase | 2-Oxoglutarate + L-Leucine ⇌ 4-Methyl-2-oxopentanoate + L-Glutamate | cytoplasm | 2.6.1.42 | CTRG_01575 or CTRG_06204 | -
VALTA: valine transaminase | 2-Oxoglutarate + L-Valine ⇌ 3-Methyl-2-oxobutanoate + L-Glutamate | cytoplasm | 2.6.1.42 | CTRG_01575 or CTRG_06204 | -
IPPS: 2-isopropylmalate synthase | H2O + 3-Methyl-2-oxobutanoate + Acetyl-CoA → H+ + 3-Carboxy-3-hydroxy-4-methylpentanoate + CoA | cytoplasm | 2.3.3.13 | CTRG_02008 or CTRG_04291 | -
IPPMIb: 2-isopropylmalate hydratase | H2O + 2-Isopropylmaleate ⇌ 3-Carboxy-3-hydroxy-4-methylpentanoate | cytoplasm | 4.2.1.33 | CTRG_01045 | -
IPMD: 3-isopropylmalate dehydrogenase | NAD+ + 3-Carboxy-2-hydroxy-4-methylpentanoate → H+ + NADH + 3-Carboxy-4-methyl-2-oxopentanoate | cytoplasm | 1.1.1.85 | CTRG_04924 | -
OMCDC: 2-Oxo-4-methyl-3-carboxypentanoate decarboxylation | H+ + 3-Carboxy-4-methyl-2-oxopentanoate → CO2 + 4-Methyl-2-oxopentanoate | cytoplasm | 2.6.1.42 | CTRG_01575 | -
IPPMIa: 3-isopropylmalate dehydratase | 3-Carboxy-2-hydroxy-4-methylpentanoate ⇌ H2O + 2-Isopropylmaleate | cytoplasm | 4.2.1.33 | CTRG_01045 | -
OCOAT1: 3-oxoacid CoA-transferase (Succinyl-CoA: acetoacetate) | Acetoacetate + Succinyl-CoA ⇌ Acetoacetyl-CoA + Succinate | cytoplasm | 2.8.3.5 | CTRG_01733 | -
OMCDCm: 2-oxo-4-methyl-3-carboxypentanoate decarboxylation | H+ + 3-Carboxy-4-methyl-2-oxopentanoate → CO2 + 4-Methyl-2-oxopentanoate | mitochondrion | 2.6.1.42 | CTRG_01575 or CTRG_06204 | -
VALTAim: valine transaminase, mitochondiral | 2-Oxoglutarate + L-Valine → 3-Methyl-2-oxobutanoate + L-Glutamate | mitochondrion | 2.6.1.42 | CTRG_01575 or CTRG_06204 | -